One subsystem of AGORA2 Escherichia coli P0305260 12, a genome-scale metabolic model of Escherichia coli P0305260 12, version 2.01: 1144 reactions (part 5 of 5).

927. SKF 104557 Carbamyl Glucuronide diffusion extracellular to periplasm
   SKF 104557 Carbamyl Glucuronide [extracellular space] ⇌ SKF 104557 Carbamyl Glucuronide [periplasm]

928. Glucuronate transport in via proton symport SKF 104557 Carbamyl Glucuronide, periplasmatic
   H+ [periplasm] + SKF 104557 Carbamyl Glucuronide [periplasm] → H+ [cytosol] + SKF 104557 Carbamyl Glucuronide [cytosol]

929. beta-glucuronidase reaction product export SKF 104557  (N-Despropyl Ropinirole), periplasmatic
   SKF 104557 (N-Despropyl Ropinirole) [cytosol] → SKF 104557 (N-Despropyl Ropinirole) [periplasm]

930. SKF 104557  (N-Despropyl Ropinirole) diffusion extracellular to periplasm
   SKF 104557 (N-Despropyl Ropinirole) [extracellular space] ⇌ SKF 104557 (N-Despropyl Ropinirole) [periplasm]

931. SKF 96990 Glucuronide diffusion extracellular to periplasm
   SKF 96990 Glucuronide [extracellular space] ⇌ SKF 96990 Glucuronide [periplasm]

932. Glucuronate transport in via proton symport SKF 96990 Glucuronide, periplasmatic
   H+ [periplasm] + SKF 96990 Glucuronide [periplasm] → H+ [cytosol] + SKF 96990 Glucuronide [cytosol]

933. beta-glucuronidase reaction product export SKF 96990, periplasmatic
   SKF 96990 [cytosol] → SKF 96990 [periplasm]

934. SKF 96990 diffusion extracellular to periplasm
   SKF 96990 [extracellular space] ⇌ SKF 96990 [periplasm]

935. SKF 89124 Glucuronide diffusion extracellular to periplasm
   SKF 89124 Glucuronide [extracellular space] ⇌ SKF 89124 Glucuronide [periplasm]

936. Glucuronate transport in via proton symport SKF 89124 Glucuronide, periplasmatic
   H+ [periplasm] + SKF 89124 Glucuronide [periplasm] → H+ [cytosol] + SKF 89124 Glucuronide [cytosol]

937. beta-glucuronidase reaction product export Hydroxy Ropinirole, periplasmatic
   Hydroxy Ropinirole [cytosol] → Hydroxy Ropinirole [periplasm]

938. Hydroxy Ropinirole diffusion extracellular to periplasm
   Hydroxy Ropinirole [extracellular space] ⇌ Hydroxy Ropinirole [periplasm]

939. rosuvastatin-glucuronide diffusion extracellular to periplasm
   rosuvastatin-glucuronide [extracellular space] ⇌ rosuvastatin-glucuronide [periplasm]

940. Glucuronate transport in via proton symport rosuvastatin-glucuronide, periplasmatic
   H+ [periplasm] + rosuvastatin-glucuronide [periplasm] → H+ [cytosol] + rosuvastatin-glucuronide [cytosol]

941. beta-glucuronidase reaction product export rosuvastatin, periplasmatic
   rosuvastatin [cytosol] → rosuvastatin [periplasm]

942. rosuvastatin diffusion extracellular to periplasm
   rosuvastatin [extracellular space] ⇌ rosuvastatin [periplasm]

943. R-6-Hydroxywarfarin Glucuronate diffusion extracellular to periplasm
   R-6-Hydroxywarfarin Glucuronate [extracellular space] ⇌ R-6-Hydroxywarfarin Glucuronate [periplasm]

944. Glucuronate transport in via proton symport R-6-Hydroxywarfarin Glucuronate, periplasmatic
   R-6-Hydroxywarfarin Glucuronate [periplasm] + H+ [periplasm] → R-6-Hydroxywarfarin Glucuronate [cytosol] + H+ [cytosol]

945. beta-glucuronidase reaction product export R-6-Hydroxywarfarin, periplasmatic
   R-6-Hydroxywarfarin [cytosol] → R-6-Hydroxywarfarin [periplasm]

946. R-6-Hydroxywarfarin diffusion extracellular to periplasm
   R-6-Hydroxywarfarin [extracellular space] ⇌ R-6-Hydroxywarfarin [periplasm]

947. R-7-Hydroxy Warfarin Glucuronate diffusion extracellular to periplasm
   R-7-Hydroxy Warfarin Glucuronate [extracellular space] ⇌ R-7-Hydroxy Warfarin Glucuronate [periplasm]

948. Glucuronate transport in via proton symport R-7-Hydroxy Warfarin Glucuronate, periplasmatic
   R-7-Hydroxy Warfarin Glucuronate [periplasm] + H+ [periplasm] → R-7-Hydroxy Warfarin Glucuronate [cytosol] + H+ [cytosol]

949. beta-glucuronidase reaction product export R-7-Hydroxywarfarin, periplasmatic
   R-7-Hydroxywarfarin [cytosol] → R-7-Hydroxywarfarin [periplasm]

950. R-7-Hydroxywarfarin diffusion extracellular to periplasm
   R-7-Hydroxywarfarin [extracellular space] ⇌ R-7-Hydroxywarfarin [periplasm]

951. R-8-Hydroxywarfarin Glucuronate diffusion extracellular to periplasm
   R-8-Hydroxywarfarin Glucuronate [extracellular space] ⇌ R-8-Hydroxywarfarin Glucuronate [periplasm]

952. Glucuronate transport in via proton symport R-8-Hydroxywarfarin Glucuronate, periplasmatic
   R-8-Hydroxywarfarin Glucuronate [periplasm] + H+ [periplasm] → R-8-Hydroxywarfarin Glucuronate [cytosol] + H+ [cytosol]

953. beta-glucuronidase reaction product export R-8-Hydroxywarfarin, periplasmatic
   R-8-Hydroxywarfarin [cytosol] → R-8-Hydroxywarfarin [periplasm]

954. R-8-Hydroxywarfarin diffusion extracellular to periplasm
   R-8-Hydroxywarfarin [extracellular space] ⇌ R-8-Hydroxywarfarin [periplasm]

955. Salicin diffusion extracellular to periplasm
   Salicin [extracellular space] ⇌ Salicin [periplasm]

956. salicin transport via PEP:Pyr PTS, periplasmatic
   Phosphoenolpyruvate [cytosol] + Salicin [periplasm] → Pyruvate [cytosol] + Salicin 6-phosphate [cytosol]

957. D-glucitol diffusion extracellular to periplasm
   D-glucitol [extracellular space] ⇌ D-glucitol [periplasm]

958. D sorbitol transport via PEPPyr PTS, periplasmatic
   Phosphoenolpyruvate [cytosol] + D-glucitol [periplasm] → Pyruvate [cytosol] + D-Sorbitol 6-phosphate [cytosol]

959. beta-glucuronidase reaction product export Sb-611855 (Intermediate Of M3), periplasmatic
   Sb-611855 (Intermediate Of M3) [cytosol] → Sb-611855 (Intermediate Of M3) [periplasm]

960. Sb-611855 (Intermediate Of M3) diffusion extracellular to periplasm
   Sb-611855 (Intermediate Of M3) [extracellular space] ⇌ Sb-611855 (Intermediate Of M3) [periplasm]

961. beta-glucuronidase reaction product export Sb_Y (Intermediate Of M4), periplasmatic
   Sb_Y (Intermediate Of M4) [cytosol] → Sb_Y (Intermediate Of M4) [periplasm]

962. Sb_Y (Intermediate Of M4) diffusion extracellular to periplasm
   Sb_Y (Intermediate Of M4) [extracellular space] ⇌ Sb_Y (Intermediate Of M4) [periplasm]

963. SCH 488128 diffusion extracellular to periplasm
   SCH 488128 [extracellular space] ⇌ SCH 488128 [periplasm]

964. Glucuronate transport in via proton symport SCH 488128, periplasmatic
   H+ [periplasm] + SCH 488128 [periplasm] → H+ [cytosol] + SCH 488128 [cytosol]

965. SCH 57871 Glucuronide diffusion extracellular to periplasm
   SCH 57871 Glucuronide [extracellular space] ⇌ SCH 57871 Glucuronide [periplasm]

966. Glucuronate transport in via proton symport SCH 57871 Glucuronide, periplasmatic
   H+ [periplasm] + SCH 57871 Glucuronide [periplasm] → H+ [cytosol] + SCH 57871 Glucuronide [cytosol]

967. beta-glucuronidase reaction product export SCH 57871, periplasmatic
   SCH 57871 [cytosol] → SCH 57871 [periplasm]

968. SCH 57871 diffusion extracellular to periplasm
   SCH 57871 [extracellular space] ⇌ SCH 57871 [periplasm]

969. selenite diffusion extracellular to periplasm
   selenite [extracellular space] ⇌ selenite [periplasm]

970. selenate diffusion extracellular to periplasm
   selenate [extracellular space] ⇌ selenate [periplasm]

971. D-serine diffusion extracellular to periplasm
   D-serine [extracellular space] ⇌ D-serine [periplasm]

972. d_Serine transport via proton symport, periplasmatic
   H+ [periplasm] + D-serine [periplasm] ⇌ H+ [cytosol] + D-serine [cytosol]

973. L-serine diffusion extracellular to periplasm
   L-serine [extracellular space] ⇌ L-serine [periplasm]

974. Major Facilitator (Mfs) Tcdb:2.A.18.8.1, periplasmatic
   H+ [periplasm] + L-serine [periplasm] → H+ [cytosol] + L-serine [cytosol]

975. Major Facilitator (Mfs) Tcdb:2.A.1.44.1, periplasmatic
   L-serine [periplasm] ⇌ L-serine [cytosol]

976. Nw 1689 Acyl Glucuronide diffusion extracellular to periplasm
   Nw 1689 Acyl Glucuronide [extracellular space] ⇌ Nw 1689 Acyl Glucuronide [periplasm]

977. Glucuronate transport in via proton symport Nw 1689 Acyl Glucuronide, periplasmatic
   H+ [periplasm] + Nw 1689 Acyl Glucuronide [periplasm] → H+ [cytosol] + Nw 1689 Acyl Glucuronide [cytosol]

978. beta-glucuronidase reaction product export Nw 1689 (N-Dealkylated Safinamide), periplasmatic
   Nw 1689 (N-Dealkylated Safinamide) [cytosol] → Nw 1689 (N-Dealkylated Safinamide) [periplasm]

979. Nw 1689 (N-Dealkylated Safinamide) diffusion extracellular to periplasm
   Nw 1689 (N-Dealkylated Safinamide) [extracellular space] ⇌ Nw 1689 (N-Dealkylated Safinamide) [periplasm]

980. Sulfathiazole Glucuronide diffusion extracellular to periplasm
   Sulfathiazole Glucuronide [extracellular space] ⇌ Sulfathiazole Glucuronide [periplasm]

981. Glucuronate transport in via proton symport Sulfathiazole Glucuronide, periplasmatic
   H+ [periplasm] + Sulfathiazole Glucuronide [periplasm] → H+ [cytosol] + Sulfathiazole Glucuronide [cytosol]

982. beta-glucuronidase reaction product export Sulfathiazole, periplasmatic
   Sulfathiazole [cytosol] → Sulfathiazole [periplasm]

983. Sulfathiazole diffusion extracellular to periplasm
   Sulfathiazole [extracellular space] ⇌ Sulfathiazole [periplasm]

984. Siroheme diffusion extracellular to periplasm
   Siroheme [extracellular space] ⇌ Siroheme [periplasm]

985. Siroheme transport via ABC system, periplasmatic
   ATP [cytosol] + H2O [cytosol] + Siroheme [periplasm] → ADP [cytosol] + H+ [cytosol] + phosphate [cytosol] + Siroheme [cytosol]

986. simvastatin-acyl-glucuronide diffusion extracellular to periplasm
   simvastatin-acyl-glucuronide [extracellular space] ⇌ simvastatin-acyl-glucuronide [periplasm]

987. Glucuronate transport in via proton symport simvastatin-acyl-glucuronide, periplasmatic
   H+ [periplasm] + simvastatin-acyl-glucuronide [periplasm] → H+ [cytosol] + simvastatin-acyl-glucuronide [cytosol]

988. 2-Sulfamoylacetylphenol Glucuronide diffusion extracellular to periplasm
   2-Sulfamoylacetylphenol Glucuronide [extracellular space] ⇌ 2-Sulfamoylacetylphenol Glucuronide [periplasm]

989. Glucuronate transport in via proton symport 2-Sulfamoylacetylphenol Glucuronide, periplasmatic
   H+ [periplasm] + 2-Sulfamoylacetylphenol Glucuronide [periplasm] → H+ [cytosol] + 2-Sulfamoylacetylphenol Glucuronide [cytosol]

990. beta-glucuronidase reaction product export 2-Sulfamoylacetylphenol, periplasmatic
   2-Sulfamoylacetylphenol [cytosol] → 2-Sulfamoylacetylphenol [periplasm]

991. 2-Sulfamoylacetylphenol diffusion extracellular to periplasm
   2-Sulfamoylacetylphenol [extracellular space] ⇌ 2-Sulfamoylacetylphenol [periplasm]

992. beta-glucuronidase reaction product export simvastatin dihydroxy acid form, periplasmatic
   simvastatin dihydroxy acid form [cytosol] → simvastatin dihydroxy acid form [periplasm]

993. simvastatin dihydroxy acid form diffusion extracellular to periplasm
   simvastatin dihydroxy acid form [extracellular space] ⇌ simvastatin dihydroxy acid form [periplasm]

994. SN38 glucuronide diffusion extracellular to periplasm
   SN38 glucuronide [extracellular space] ⇌ SN38 glucuronide [periplasm]

995. Glucuronate transport in via proton symport SN38 glucuronide, periplasmatic
   H+ [periplasm] + SN38 glucuronide [periplasm] → H+ [cytosol] + SN38 glucuronide [cytosol]

996. beta-glucuronidase reaction product export SN-38 (active metabolite of irinotecan), periplasmatic
   SN-38 [cytosol] → SN-38 [periplasm]

997. SN-38 diffusion extracellular to periplasm
   SN-38 [extracellular space] ⇌ SN-38 [periplasm]

998. sulfate diffusion extracellular to periplasm
   sulfate [extracellular space] ⇌ sulfate [periplasm]

999. sulfate transport in via proton symport, periplasmatic
   H+ [periplasm] + sulfate [periplasm] ⇌ H+ [cytosol] + sulfate [cytosol]

1000. sulfate transport via ABC system, periplasmatic, EC 3.6.3.25
   ATP [cytosol] + H2O [cytosol] + sulfate [periplasm] → ADP [cytosol] + H+ [cytosol] + phosphate [cytosol] + sulfate [cytosol]

1001. Spermidine diffusion extracellular to periplasm
   Spermidine [extracellular space] ⇌ Spermidine [periplasm]

1002. spermidine transport via ABC system, periplasmatic, EC 3.6.3.31
   ATP [cytosol] + H2O [cytosol] + Spermidine [periplasm] → ADP [cytosol] + H+ [cytosol] + phosphate [cytosol] + Spermidine [cytosol]

1003. Sulfinpyrazone Glucuronide diffusion extracellular to periplasm
   Sulfinpyrazone Glucuronide [extracellular space] ⇌ Sulfinpyrazone Glucuronide [periplasm]

1004. Glucuronate transport in via proton symport Sulfinpyrazone Glucuronide, periplasmatic
   H+ [periplasm] + Sulfinpyrazone Glucuronide [periplasm] → H+ [cytosol] + Sulfinpyrazone Glucuronide [cytosol]

1005. Sulfinpyrazone Sulfone Glucuronide diffusion extracellular to periplasm
   Sulfinpyrazone Sulfone Glucuronide [extracellular space] ⇌ Sulfinpyrazone Sulfone Glucuronide [periplasm]

1006. Glucuronate transport in via proton symport Sulfinpyrazone Sulfone Glucuronide, periplasmatic
   H+ [periplasm] + Sulfinpyrazone Sulfone Glucuronide [periplasm] → H+ [cytosol] + Sulfinpyrazone Sulfone Glucuronide [cytosol]

1007. beta-glucuronidase reaction product export Sulfinpyrazone Sulfone, periplasmatic
   Sulfinpyrazone Sulfone [cytosol] → Sulfinpyrazone Sulfone [periplasm]

1008. Sulfinpyrazone Sulfone diffusion extracellular to periplasm
   Sulfinpyrazone Sulfone [extracellular space] ⇌ Sulfinpyrazone Sulfone [periplasm]

1009. beta-glucuronidase reaction product export Sulfinpyrazone, periplasmatic
   Sulfinpyrazone [cytosol] → Sulfinpyrazone [periplasm]

1010. Sulfinpyrazone diffusion extracellular to periplasm
   Sulfinpyrazone [extracellular space] ⇌ Sulfinpyrazone [periplasm]

1011. Sitagliptin M3 (Ether Glucuronide Conjugate Of A Hydroxylated Derivative) diffusion extracellular to periplasm
   Sitagliptin M3 (Ether Glucuronide Conjugate Of A Hydroxylated Derivative) [extracellular space] ⇌ Sitagliptin M3 (Ether Glucuronide Conjugate Of A Hydroxylated Derivative) [periplasm]

1012. Glucuronate transport in via proton symport Sitagliptin M3 (Ether Glucuronide Conjugate Of A Hydroxylated Derivative), periplasm... <Preview truncated at 128 characters>
   H+ [periplasm] + Sitagliptin M3 (Ether Glucuronide Conjugate Of A Hydroxylated Derivative) [periplasm] → H+ [cytosol] + Sitagliptin M3 (Ether Glucuronide Conjugate Of A Hydroxylated Derivative) [cytosol]

1013. Sitagliptin M4 (N-Carbomyl Glucuronide Conjugate) diffusion extracellular to periplasm
   Sitagliptin M4 (N-Carbomyl Glucuronide Conjugate) [extracellular space] ⇌ Sitagliptin M4 (N-Carbomyl Glucuronide Conjugate) [periplasm]

1014. Glucuronate transport in via proton symport Sitagliptin M4 (N-Carbomyl Glucuronide Conjugate), periplasmatic
   H+ [periplasm] + Sitagliptin M4 (N-Carbomyl Glucuronide Conjugate) [periplasm] → H+ [cytosol] + Sitagliptin M4 (N-Carbomyl Glucuronide Conjugate) [cytosol]

1015. beta-glucuronidase reaction product export Sitagliptin, periplasmatic
   Sitagliptin [cytosol] → Sitagliptin [periplasm]

1016. Sitagliptin diffusion extracellular to periplasm
   Sitagliptin [extracellular space] ⇌ Sitagliptin [periplasm]

1017. Stachyose diffusion extracellular to periplasm
   Stachyose [extracellular space] ⇌ Stachyose [periplasm]

1018. stachyose transport via ABC system (import), periplasmatic
   ATP [cytosol] + H2O [cytosol] + Stachyose [periplasm] → ADP [cytosol] + H+ [cytosol] + phosphate [cytosol] + Stachyose [cytosol]

1019. Sucrose diffusion extracellular to periplasm
   Sucrose [extracellular space] ⇌ Sucrose [periplasm]

1020. sucrose transport via PEP:Pyr PTS, periplasmatic
   Phosphoenolpyruvate [cytosol] + Sucrose [periplasm] → Pyruvate [cytosol] + Sucrose 6-phosphate [cytosol]

1021. sulfoacetate diffusion extracellular to periplasm
   sulfoacetate [extracellular space] ⇌ sulfoacetate [periplasm]

1022. sulfoacetate transport via ABC system, periplasmatic
   ATP [cytosol] + H2O [cytosol] + sulfoacetate [periplasm] → ADP [cytosol] + H+ [cytosol] + phosphate [cytosol] + sulfoacetate [cytosol]

1023. S-4-Hydroxywarfarin Glucuronate diffusion extracellular to periplasm
   S-4-Hydroxywarfarin Glucuronate [extracellular space] ⇌ S-4-Hydroxywarfarin Glucuronate [periplasm]

1024. Glucuronate transport in via proton symport S-4-Hydroxywarfarin Glucuronate, periplasmatic
   S-4-Hydroxywarfarin Glucuronate [periplasm] + H+ [periplasm] → S-4-Hydroxywarfarin Glucuronate [cytosol] + H+ [cytosol]

1025. beta-glucuronidase reaction product export S-4-Hydroxywarfarin, periplasmatic
   S-4-Hydroxywarfarin [cytosol] → S-4-Hydroxywarfarin [periplasm]

1026. S-4-Hydroxywarfarin diffusion extracellular to periplasm
   S-4-Hydroxywarfarin [extracellular space] ⇌ S-4-Hydroxywarfarin [periplasm]

1027. S-6-Hydroxywarfarin Glucuronate diffusion extracellular to periplasm
   S-6-Hydroxywarfarin Glucuronate [extracellular space] ⇌ S-6-Hydroxywarfarin Glucuronate [periplasm]

1028. Glucuronate transport in via proton symport S-6-Hydroxywarfarin Glucuronate, periplasmatic
   S-6-Hydroxywarfarin Glucuronate [periplasm] + H+ [periplasm] → S-6-Hydroxywarfarin Glucuronate [cytosol] + H+ [cytosol]

1029. beta-glucuronidase reaction product export S-6-Hydroxywarfarin, periplasmatic
   S-6-Hydroxywarfarin [cytosol] → S-6-Hydroxywarfarin [periplasm]

1030. S-6-Hydroxywarfarin diffusion extracellular to periplasm
   S-6-Hydroxywarfarin [extracellular space] ⇌ S-6-Hydroxywarfarin [periplasm]

1031. D-Tagaturonate diffusion extracellular to periplasm
   D-Tagaturonate [extracellular space] ⇌ D-Tagaturonate [periplasm]

1032. D-Tagaturonate transport via ABC system, periplasmatic
   ATP [cytosol] + H2O [cytosol] + D-Tagaturonate [periplasm] → ADP [cytosol] + H+ [cytosol] + phosphate [cytosol] + D-Tagaturonate [cytosol]

1033. N-(2-Methyl-3-Chlorophenyl)-Anthranilic Acid diffusion extracellular to periplasm
   N-(2-Methyl-3-Chlorophenyl)-Anthranilic Acid [extracellular space] ⇌ N-(2-Methyl-3-Chlorophenyl)-Anthranilic Acid [periplasm]

1034. Glucuronate transport in via proton symport N-(2-Methyl-3-Chlorophenyl)-Anthranilic Acid, periplasmatic
   H+ [periplasm] + N-(2-Methyl-3-Chlorophenyl)-Anthranilic Acid [periplasm] → H+ [cytosol] + N-(2-Methyl-3-Chlorophenyl)-Anthranilic Acid [cytosol]

1035. Taurine diffusion extracellular to periplasm
   Taurine [extracellular space] ⇌ Taurine [periplasm]

1036. taurine transport via ABC system, periplasmatic, EC 3.6.3.36
   ATP [cytosol] + H2O [cytosol] + Taurine [periplasm] → ADP [cytosol] + H+ [cytosol] + phosphate [cytosol] + Taurine [cytosol]

1037. Troglitazone Glucuronide diffusion extracellular to periplasm
   Troglitazone Glucuronide [extracellular space] ⇌ Troglitazone Glucuronide [periplasm]

1038. Glucuronate transport in via proton symport Troglitazone Glucuronide, periplasmatic
   H+ [periplasm] + Troglitazone Glucuronide [periplasm] → H+ [cytosol] + Troglitazone Glucuronide [cytosol]

1039. beta-glucuronidase reaction product export Troglitazone, periplasmatic
   Troglitazone [cytosol] → Troglitazone [periplasm]

1040. Troglitazone diffusion extracellular to periplasm
   Troglitazone [extracellular space] ⇌ Troglitazone [periplasm]

1041. Tetrahydrofolate secretion, periplasmatic
   5,6,7,8-Tetrahydrofolate [cytosol] → 5,6,7,8-Tetrahydrofolate [periplasm]

1042. 5,6,7,8-Tetrahydrofolate diffusion extracellular to periplasm
   5,6,7,8-Tetrahydrofolate [extracellular space] ⇌ 5,6,7,8-Tetrahydrofolate [periplasm]

1043. Thiamin diffusion extracellular to periplasm
   Thiamin [extracellular space] ⇌ Thiamin [periplasm]

1044. thiamine transport via ABC system, periplasmatic
   ATP [cytosol] + H2O [cytosol] + Thiamin [periplasm] → ADP [cytosol] + H+ [cytosol] + phosphate [cytosol] + Thiamin [cytosol]

1045. Thiamine export via diffusion, periplasmatic
   Thiamin [cytosol] → Thiamin [periplasm]

1046. L-threonine diffusion extracellular to periplasm
   L-threonine [extracellular space] ⇌ L-threonine [periplasm]

1047. L-threonine reversible transport via proton symport, periplasmatic
   H+ [periplasm] + L-threonine [periplasm] ⇌ H+ [cytosol] + L-threonine [cytosol]

1048. beta-glucuronidase reaction product export thiomethyl-sulphoxide-conjugate-acetaminophen, periplasmatic
   thiomethyl-sulphoxide-conjugate-acetaminophen [cytosol] → thiomethyl-sulphoxide-conjugate-acetaminophen [periplasm]

1049. thiomethyl-sulphoxide-conjugate-acetaminophen diffusion extracellular to periplasm
   thiomethyl-sulphoxide-conjugate-acetaminophen [extracellular space] ⇌ thiomethyl-sulphoxide-conjugate-acetaminophen [periplasm]

1050. Thymidine diffusion extracellular to periplasm
   Thymidine [extracellular space] ⇌ Thymidine [periplasm]

1051. Thymidine Transport in via Proton Symport Reversible, periplasmatic
   H+ [periplasm] + Thymidine [periplasm] ⇌ H+ [cytosol] + Thymidine [cytosol]

1052. Thymidine Transport in via Sodium Symport, periplasmatic
   Sodium [periplasm] + Thymidine [periplasm] → Sodium [cytosol] + Thymidine [cytosol]

1053. beta-glucuronidase reaction product export Tolfenamic Acid 1A, periplasmatic
   Tolfenamic Acid 1A [cytosol] → Tolfenamic Acid 1A [periplasm]

1054. Tolfenamic Acid 1A diffusion extracellular to periplasm
   Tolfenamic Acid 1A [extracellular space] ⇌ Tolfenamic Acid 1A [periplasm]

1055. beta-glucuronidase reaction product export Tolfenamic Acid 1B, periplasmatic
   Tolfenamic Acid 1B [cytosol] → Tolfenamic Acid 1B [periplasm]

1056. Tolfenamic Acid 1B diffusion extracellular to periplasm
   Tolfenamic Acid 1B [extracellular space] ⇌ Tolfenamic Acid 1B [periplasm]

1057. beta-glucuronidase reaction product export Tolfenamic Acid 1X, periplasmatic
   Tolfenamic Acid 1X [cytosol] → Tolfenamic Acid 1X [periplasm]

1058. Tolfenamic Acid 1X diffusion extracellular to periplasm
   Tolfenamic Acid 1X [extracellular space] ⇌ Tolfenamic Acid 1X [periplasm]

1059. beta-glucuronidase reaction product export Tolfenamic Acid 2A, periplasmatic
   Tolfenamic Acid 2A [cytosol] → Tolfenamic Acid 2A [periplasm]

1060. Tolfenamic Acid 2A diffusion extracellular to periplasm
   Tolfenamic Acid 2A [extracellular space] ⇌ Tolfenamic Acid 2A [periplasm]

1061. beta-glucuronidase reaction product export Tolfenamic Acid 2, periplasmatic
   Tolfenamic Acid 2 [cytosol] → Tolfenamic Acid 2 [periplasm]

1062. Tolfenamic Acid 2 diffusion extracellular to periplasm
   Tolfenamic Acid 2 [extracellular space] ⇌ Tolfenamic Acid 2 [periplasm]

1063. beta-glucuronidase reaction product export Tolfenamic Acid 3, periplasmatic
   Tolfenamic Acid 3 [cytosol] → Tolfenamic Acid 3 [periplasm]

1064. Tolfenamic Acid 3 diffusion extracellular to periplasm
   Tolfenamic Acid 3 [extracellular space] ⇌ Tolfenamic Acid 3 [periplasm]

1065. beta-glucuronidase reaction product export Tolfenamic Acid 4, periplasmatic
   Tolfenamic Acid 4 [cytosol] → Tolfenamic Acid 4 [periplasm]

1066. Tolfenamic Acid 4 diffusion extracellular to periplasm
   Tolfenamic Acid 4 [extracellular space] ⇌ Tolfenamic Acid 4 [periplasm]

1067. N-(2-Hydroxymethyl-3-Chlorophenyl)-Anthranilic Acid  diffusion extracellular to periplasm
   N-(2-Hydroxymethyl-3-Chlorophenyl)-Anthranilic Acid [extracellular space] ⇌ N-(2-Hydroxymethyl-3-Chlorophenyl)-Anthranilic Acid [periplasm]

1068. Glucuronate transport in via proton symport N-(2-Hydroxymethyl-3-Chlorophenyl)-Anthranilic Acid, periplasmatic
   H+ [periplasm] + N-(2-Hydroxymethyl-3-Chlorophenyl)-Anthranilic Acid [periplasm] → H+ [cytosol] + N-(2-Hydroxymethyl-3-Chlorophenyl)-Anthranilic Acid [cytosol]

1069. N-(2-Hydroxymethyl-3-Chloro-4-Hydroxyphenyl)-Anthranilic Acid  diffusion extracellular to periplasm
   N-(2-Hydroxymethyl-3-Chloro-4-Hydroxyphenyl)-Anthranilic Acid [extracellular space] ⇌ N-(2-Hydroxymethyl-3-Chloro-4-Hydroxyphenyl)-Anthranilic Acid [periplasm]

1070. Glucuronate transport in via proton symport N-(2-Hydroxymethyl-3-Chloro-4-Hydroxyphenyl)-Anthranilic Acid, periplasmatic
   H+ [periplasm] + N-(2-Hydroxymethyl-3-Chloro-4-Hydroxyphenyl)-Anthranilic Acid [periplasm] → H+ [cytosol] + N-(2-Hydroxymethyl-3-Chloro-4-Hydroxyphenyl)-Anthranilic Acid [cytosol]

1071. N-(2-Formyl-3-Chlorophenyl) Anthranilic Acid  diffusion extracellular to periplasm
   N-(2-Formyl-3-Chlorophenyl) Anthranilic Acid [extracellular space] ⇌ N-(2-Formyl-3-Chlorophenyl) Anthranilic Acid [periplasm]

1072. Glucuronate transport in via proton symport N-(2-Formyl-3-Chlorophenyl) Anthranilic Acid, periplasmatic
   H+ [periplasm] + N-(2-Formyl-3-Chlorophenyl) Anthranilic Acid [periplasm] → H+ [cytosol] + N-(2-Formyl-3-Chlorophenyl) Anthranilic Acid [cytosol]

1073. Tolfenamic Acid M4A diffusion extracellular to periplasm
   Tolfenamic Acid M4A [extracellular space] ⇌ Tolfenamic Acid M4A [periplasm]

1074. Glucuronate transport in via proton symport Tolfenamic Acid M4A, periplasmatic
   H+ [periplasm] + Tolfenamic Acid M4A [periplasm] → H+ [cytosol] + Tolfenamic Acid M4A [cytosol]

1075. N-(2-Methyl-3- Chloro-4-Hydroxyphenyl)-Anthranilic Acid  diffusion extracellular to periplasm
   N-(2-Methyl-3- Chloro-4-Hydroxyphenyl)-Anthranilic Acid [extracellular space] ⇌ N-(2-Methyl-3- Chloro-4-Hydroxyphenyl)-Anthranilic Acid [periplasm]

1076. Glucuronate transport in via proton symport N-(2-Methyl-3- Chloro-4-Hydroxyphenyl)-Anthranilic Acid, periplasmatic
   H+ [periplasm] + N-(2-Methyl-3- Chloro-4-Hydroxyphenyl)-Anthranilic Acid [periplasm] → H+ [cytosol] + N-(2-Methyl-3- Chloro-4-Hydroxyphenyl)-Anthranilic Acid [cytosol]

1077. Tolfenamic Acid M5A diffusion extracellular to periplasm
   Tolfenamic Acid M5A [extracellular space] ⇌ Tolfenamic Acid M5A [periplasm]

1078. Glucuronate transport in via proton symport Tolfenamic Acid M5A, periplasmatic
   H+ [periplasm] + Tolfenamic Acid M5A [periplasm] → H+ [cytosol] + Tolfenamic Acid M5A [cytosol]

1079. Tolfenamic Acid M5B diffusion extracellular to periplasm
   Tolfenamic Acid M5B [extracellular space] ⇌ Tolfenamic Acid M5B [periplasm]

1080. Glucuronate transport in via proton symport Tolfenamic Acid M5B, periplasmatic
   H+ [periplasm] + Tolfenamic Acid M5B [periplasm] → H+ [cytosol] + Tolfenamic Acid M5B [cytosol]

1081. N-(2-Methyl-3-Chloro-5-Hydroxyphenyl)-Anthranilic Acid  diffusion extracellular to periplasm
   N-(2-Methyl-3-Chloro-5-Hydroxyphenyl)-Anthranilic Acid [extracellular space] ⇌ N-(2-Methyl-3-Chloro-5-Hydroxyphenyl)-Anthranilic Acid [periplasm]

1082. Glucuronate transport in via proton symport N-(2-Methyl-3-Chloro-5-Hydroxyphenyl)-Anthranilic Acid, periplasmatic
   H+ [periplasm] + N-(2-Methyl-3-Chloro-5-Hydroxyphenyl)-Anthranilic Acid [periplasm] → H+ [cytosol] + N-(2-Methyl-3-Chloro-5-Hydroxyphenyl)-Anthranilic Acid [cytosol]

1083. beta-glucuronidase reaction product export N-(2-Methyl-3-Chloro-5-Hydroxyphenyl)-Anthranilic Acid, periplasmatic
   N-(2-Methyl-3-Chloro-5-Hydroxyphenyl)-Anthranilic Acid [cytosol] → N-(2-Methyl-3-Chloro-5-Hydroxyphenyl)-Anthranilic Acid [periplasm]

1084. N-(2-Carboxy-3-Chlorophenyl)-Anthranilic Acid  diffusion extracellular to periplasm
   N-(2-Carboxy-3-Chlorophenyl)-Anthranilic Acid [extracellular space] ⇌ N-(2-Carboxy-3-Chlorophenyl)-Anthranilic Acid [periplasm]

1085. Glucuronate transport in via proton symport N-(2-Carboxy-3-Chlorophenyl)-Anthranilic Acid, periplasmatic
   H+ [periplasm] + N-(2-Carboxy-3-Chlorophenyl)-Anthranilic Acid [periplasm] → H+ [cytosol] + N-(2-Carboxy-3-Chlorophenyl)-Anthranilic Acid [cytosol]

1086. N-(2-Methyl-3-Chloro-4-Metoxyphenyl)-Anthranilic Acid  diffusion extracellular to periplasm
   N-(2-Methyl-3-Chloro-4-Metoxyphenyl)-Anthranilic Acid [extracellular space] ⇌ N-(2-Methyl-3-Chloro-4-Metoxyphenyl)-Anthranilic Acid [periplasm]

1087. Glucuronate transport in via proton symport N-(2-Methyl-3-Chloro-4-Metoxyphenyl)-Anthranilic Acid, periplasmatic
   H+ [periplasm] + N-(2-Methyl-3-Chloro-4-Metoxyphenyl)-Anthranilic Acid [periplasm] → H+ [cytosol] + N-(2-Methyl-3-Chloro-4-Metoxyphenyl)-Anthranilic Acid [cytosol]

1088. beta-glucuronidase reaction product export Tolfenamic Acid, periplasmatic
   Tolfenamic Acid [cytosol] → Tolfenamic Acid [periplasm]

1089. Tolfenamic Acid diffusion extracellular to periplasm
   Tolfenamic Acid [extracellular space] ⇌ Tolfenamic Acid [periplasm]

1090. Telmisartan Glucuronide diffusion extracellular to periplasm
   Telmisartan Glucuronide [extracellular space] ⇌ Telmisartan Glucuronide [periplasm]

1091. Glucuronate transport in via proton symport Telmisartan Glucuronide, periplasmatic
   H+ [periplasm] + Telmisartan Glucuronide [periplasm] → H+ [cytosol] + Telmisartan Glucuronide [cytosol]

1092. beta-glucuronidase reaction product export Telmisartan, periplasmatic
   Telmisartan [cytosol] → Telmisartan [periplasm]

1093. Telmisartan diffusion extracellular to periplasm
   Telmisartan [extracellular space] ⇌ Telmisartan [periplasm]

1094. beta-glucuronidase reaction product export thiomethyl-conjugate-acetaminophen, periplasmatic
   thiomethyl-conjugate-acetaminophen [cytosol] → thiomethyl-conjugate-acetaminophen [periplasm]

1095. thiomethyl-conjugate-acetaminophen diffusion extracellular to periplasm
   thiomethyl-conjugate-acetaminophen [extracellular space] ⇌ thiomethyl-conjugate-acetaminophen [periplasm]

1096. Trimethylamine N-oxide diffusion extracellular to periplasm
   Trimethylamine N-oxide [extracellular space] ⇌ Trimethylamine N-oxide [periplasm]

1097. trimethylamine diffusion extracellular to periplasm
   trimethylamine [extracellular space] ⇌ trimethylamine [periplasm]

1098. Tolcapone N-Acetyl Amino Glucuronide diffusion extracellular to periplasm
   Tolcapone N-Acetyl Amino Glucuronide [extracellular space] ⇌ Tolcapone N-Acetyl Amino Glucuronide [periplasm]

1099. Glucuronate transport in via proton symport Tolcapone N-Acetyl Amino Glucuronide, periplasmatic
   H+ [periplasm] + Tolcapone N-Acetyl Amino Glucuronide [periplasm] → H+ [cytosol] + Tolcapone N-Acetyl Amino Glucuronide [cytosol]

1100. beta-glucuronidase reaction product export Tolcapone N-Acetyl Amino Metabolite, periplasmatic
   Tolcapone N-Acetyl Amino Metabolite [cytosol] → Tolcapone N-Acetyl Amino Metabolite [periplasm]

1101. Tolcapone N-Acetyl Amino Metabolite diffusion extracellular to periplasm
   Tolcapone N-Acetyl Amino Metabolite [extracellular space] ⇌ Tolcapone N-Acetyl Amino Metabolite [periplasm]

1102. Tolcapone Amine Glucuronide diffusion extracellular to periplasm
   Tolcapone Amine Glucuronide [extracellular space] ⇌ Tolcapone Amine Glucuronide [periplasm]

1103. Glucuronate transport in via proton symport Tolcapone Amine Glucuronide, periplasmatic
   H+ [periplasm] + Tolcapone Amine Glucuronide [periplasm] → H+ [cytosol] + Tolcapone Amine Glucuronide [cytosol]

1104. beta-glucuronidase reaction product export Tolcapone Amine Derivative, periplasmatic
   Tolcapone Amine Derivative [cytosol] → Tolcapone Amine Derivative [periplasm]

1105. Tolcapone Amine Derivative diffusion extracellular to periplasm
   Tolcapone Amine Derivative [extracellular space] ⇌ Tolcapone Amine Derivative [periplasm]

1106. Tolcapone 3-Beta-D-Glucuronide diffusion extracellular to periplasm
   Tolcapone 3-Beta-D-Glucuronide [extracellular space] ⇌ Tolcapone 3-Beta-D-Glucuronide [periplasm]

1107. Glucuronate transport in via proton symport Tolcapone 3-Beta-D-Glucuronide, periplasmatic
   H+ [periplasm] + Tolcapone 3-Beta-D-Glucuronide [periplasm] → H+ [cytosol] + Tolcapone 3-Beta-D-Glucuronide [cytosol]

1108. beta-glucuronidase reaction product export Tolcapone?Ñ?è, periplasmatic
   Tolcapone [cytosol] → Tolcapone [periplasm]

1109. Tolcapone?Ñ?è diffusion extracellular to periplasm
   Tolcapone [extracellular space] ⇌ Tolcapone [periplasm]

1110. beta-glucuronidase reaction product export Tempol Hydroxylamine, periplasmatic
   Tempol Hydroxylamine [cytosol] → Tempol Hydroxylamine [periplasm]

1111. Tempol Hydroxylamine diffusion extracellular to periplasm
   Tempol Hydroxylamine [extracellular space] ⇌ Tempol Hydroxylamine [periplasm]

1112. Tempol 1-O-Glucuronide And 4-O-Glucoside diffusion extracellular to periplasm
   Tempol 1-O-Glucuronide And 4-O-Glucoside [extracellular space] ⇌ Tempol 1-O-Glucuronide And 4-O-Glucoside [periplasm]

1113. Glucuronate transport in via proton symport Tempol 1-O-Glucuronide And 4-O-Glucoside, periplasmatic
   H+ [periplasm] + Tempol 1-O-Glucuronide And 4-O-Glucoside [periplasm] → H+ [cytosol] + Tempol 1-O-Glucuronide And 4-O-Glucoside [cytosol]

1114. Tempol 4-O-Glucuronide diffusion extracellular to periplasm
   Tempol 4-O-Glucuronide [extracellular space] ⇌ Tempol 4-O-Glucuronide [periplasm]

1115. Glucuronate transport in via proton symport Tempol 4-O-Glucuronide, periplasmatic
   H+ [periplasm] + Tempol 4-O-Glucuronide [periplasm] → H+ [cytosol] + Tempol 4-O-Glucuronide [cytosol]

1116. beta-glucuronidase reaction product export Tempol 4-O-Glucoside, periplasmatic
   Tempol 4-O-Glucoside [cytosol] → Tempol 4-O-Glucoside [periplasm]

1117. Tempol 4-O-Glucoside diffusion extracellular to periplasm
   Tempol 4-O-Glucoside [extracellular space] ⇌ Tempol 4-O-Glucoside [periplasm]

1118. Trehalose diffusion extracellular to periplasm
   Trehalose [extracellular space] ⇌ Trehalose [periplasm]

1119. trehalose transport via PEP:Pyr PTS, periplasmatic, EC 2.7.1.69
   Phosphoenolpyruvate [cytosol] + Trehalose [periplasm] → Pyruvate [cytosol] + alpha,alpha-Trehalose 6-phosphate [cytosol]

1120. L-tryptophan diffusion extracellular to periplasm
   L-tryptophan [extracellular space] ⇌ L-tryptophan [periplasm]

1121. L-tryptophan reversible transport via proton symport, periplasmatic
   H+ [periplasm] + L-tryptophan [periplasm] ⇌ H+ [cytosol] + L-tryptophan [cytosol]

1122. thiomethyl-sulphoxide-acetaminophen-glucuronide diffusion extracellular to periplasm
   thiomethyl-sulphoxide-acetaminophen-glucuronide [extracellular space] ⇌ thiomethyl-sulphoxide-acetaminophen-glucuronide [periplasm]

1123. Glucuronate transport in via proton symport thiomethyl-sulphoxide-acetaminophen-glucuronide, periplasmatic
   H+ [periplasm] + thiomethyl-sulphoxide-acetaminophen-glucuronide [periplasm] → H+ [cytosol] + thiomethyl-sulphoxide-acetaminophen-glucuronide [cytosol]

1124. thiosulfate(2-) diffusion extracellular to periplasm
   thiosulfate(2-) [extracellular space] ⇌ thiosulfate(2-) [periplasm]

1125. thiosulfate transport via ABC system, periplasmatic, EC 3.6.3.25
   ATP [cytosol] + H2O [cytosol] + thiosulfate(2-) [periplasm] → ADP [cytosol] + H+ [cytosol] + phosphate [cytosol] + thiosulfate(2-) [cytosol]

1126. tetradecanoate (n-C14:0) diffusion extracellular to periplasm
   tetradecanoate (n-C14:0) [extracellular space] ⇌ tetradecanoate (n-C14:0) [periplasm]

1127. Tetradecanoate transport via proton symport, periplasmatic
   H+ [periplasm] + tetradecanoate (n-C14:0) [periplasm] → H+ [cytosol] + tetradecanoate (n-C14:0) [cytosol]

1128. L-tyrosine diffusion extracellular to periplasm
   L-tyrosine [extracellular space] ⇌ L-tyrosine [periplasm]

1129. L-tyrosine reversible transport via proton symport, periplasmatic
   H+ [periplasm] + L-tyrosine [periplasm] ⇌ H+ [cytosol] + L-tyrosine [cytosol]

1130. uracil diffusion extracellular to periplasm
   uracil [extracellular space] ⇌ uracil [periplasm]

1131. uracil transport in via proton symport, periplasmatic
   H+ [periplasm] + uracil [periplasm] → H+ [cytosol] + uracil [cytosol]

1132. Uridine diffusion extracellular to periplasm
   Uridine [extracellular space] ⇌ Uridine [periplasm]

1133. Uridine Transport in via Proton Symport Reversible, periplasmatic
   H+ [periplasm] + Uridine [periplasm] ⇌ H+ [cytosol] + Uridine [cytosol]

1134. Uridine Transport in via Sodium Symport, periplasmatic
   Sodium [periplasm] + Uridine [periplasm] → Sodium [cytosol] + Uridine [cytosol]

1135. L-valine diffusion extracellular to periplasm
   L-valine [extracellular space] ⇌ L-valine [periplasm]

1136. L-valine transport via ABC system, periplasmatic
   ATP [cytosol] + H2O [cytosol] + L-valine [periplasm] → ADP [cytosol] + H+ [cytosol] + phosphate [cytosol] + L-valine [cytosol]

1137. L-valine reversible transport via proton symport, periplasmatic
   H+ [periplasm] + L-valine [periplasm] ⇌ H+ [cytosol] + L-valine [cytosol]

1138. Xanthine diffusion extracellular to periplasm
   Xanthine [extracellular space] ⇌ Xanthine [periplasm]

1139. xanthine transport in via proton symport, periplasmatic
   H+ [periplasm] + Xanthine [periplasm] → H+ [cytosol] + Xanthine [cytosol]

1140. aldehydo-D-xylose diffusion extracellular to periplasm
   aldehydo-D-xylose [extracellular space] ⇌ aldehydo-D-xylose [periplasm]

1141. D-xylose transport via ABC system, periplasmatic
   ATP [cytosol] + H2O [cytosol] + aldehydo-D-xylose [periplasm] → ADP [cytosol] + H+ [cytosol] + phosphate [cytosol] + aldehydo-D-xylose [cytosol]

1142. D-Xylose Reversible Transport, periplasmatic
   aldehydo-D-xylose [periplasm] ⇌ aldehydo-D-xylose [cytosol]

1143. Zinc diffusion extracellular to periplasm
   Zinc [extracellular space] ⇌ Zinc [periplasm]

1144. zinc transport via ABC system, periplasmatic, EC 3.6.3.5
   ATP [cytosol] + H2O [cytosol] + Zinc [periplasm] → ADP [cytosol] + H+ [cytosol] + phosphate [cytosol] + Zinc [cytosol]

Subsystem: Transport, periplasmatic